pyrophosphate recycling in Arabidopsis thaliana
Subsystem of Arnold2014_WT_cold_Loopless_100220 (HAHerrmann/FluxSamplingCol0Fum2), a genome-scale metabolic model of Arabidopsis thaliana. It holds 3 reactions and 9 genes.

1. inorganic PPiase (PPiase_h), EC 3.6.1.1
   Diphosphate, Pyrophosphate + H2O, water -> 2 Orthophosphate  (chloroplast)
   Genes: PPa6

2. inorganic PPiase (PPIase_c), EC 3.6.1.1
   H2O, water + Diphosphate, Pyrophosphate -> H+, proton + 2 Orthophosphate  (cytosol)
   Genes: PPa3 or PPa1 or PPa4 or PPa2

3. PPi-dep.  Phosphofructokinase (PPIF6PK_c), EC 2.7.1.90
   Diphosphate, Pyrophosphate + Fructose 6-phosphate -> Fructose 1,6-bisphosphate + H+, proton + Orthophosphate  (cytosol)
   Genes: AT1G20950 or AT1G76550 or AT1G12000 or MEE51 Closed in the default model.